# Degradation of aromatic compounds - Brucella abortus BER
KEGG pathway babs01220
Organism: Brucella abortus BER (Prokaryotes > Bacteria > Alphaproteobacteria > Brucella)
The steps and any description are KEGG's general ones. This genome's genes are matched to them by orthology.
Class: Pathway map

[Reactions]
- Catechol => 2-Hydroxymuconate semialdehyde. Catechol + Oxygen <=> 2-Hydroxymuconate semialdehyde (R00816, EC 1.13.11.2). Catalysed by catechol 2,3-dioxygenase: DK51_614.
- 4-Methylcatechol => 2-Hydroxy-5-methyl-cis,cis-muconic semialdehyde. 4-Methylcatechol + Oxygen <=> 2-Hydroxy-5-methyl-cis,cis-muconic semialdehyde (R05295, EC 1.13.11.2). Catalysed by catechol 2,3-dioxygenase: DK51_614.
- trans-Cinnamate => cis-3-(3-Carboxyethenyl)-3,5-cyclohexadiene-1,2-diol. trans-Cinnamate + Oxygen + NADH + H+ <=> cis-3-(3-Carboxyethenyl)-3,5-cyclohexadiene-1,2-diol + NAD+ (R06783, EC 1.14.12.19). Catalysed by 3-phenylpropionate/trans-cinnamate dioxygenase ferredoxin reductase component: thcD (DK51_3078).
- 2-Hydroxy-5-carboxymethylmuconate semialdehyde => 5-Carboxymethyl-2-hydroxymuconate. 2-Hydroxy-5-carboxymethylmuconate semialdehyde + NAD+ + H2O <=> 5-Carboxymethyl-2-hydroxymuconate + NADH + H+ (R04418, EC 1.2.1.60). Catalysed by 5-carboxymethyl-2-hydroxymuconic-semialdehyde dehydrogenase: hpaE (DK51_2656).
- 5-Carboxymethyl-2-hydroxymuconate <=> 5-Carboxy-2-oxohept-3-enedioate (R04379, EC 5.3.3.10). Catalysed by 5-carboxymethyl-2-hydroxymuconate isomerase: DK51_2655.
- 2-Oxo-2,3-dihydrofuran-5-acetate => 3-Oxoadipate. 2-Oxo-2,3-dihydrofuran-5-acetate + H2O <=> 3-Oxoadipate (R02991, EC 3.1.1.24). Catalysed by 3-oxoadipate enol-lactonase: pcaD (DK51_3159).
- 3,4-Dihydroxybenzoate => 3-Carboxy-cis,cis-muconate. 3,4-Dihydroxybenzoate + Oxygen <=> 3-Carboxy-cis,cis-muconate (R01631, EC 1.13.11.3). Catalysed by protocatechuate 3,4-dioxygenase, alpha subunit: pcaG (DK51_3156); protocatechuate 3,4-dioxygenase, beta subunit: pcaH (DK51_3157).
- 3-Carboxy-cis,cis-muconate => 2-Carboxy-2,5-dihydro-5-oxofuran-2-acetate. 2-Carboxy-2,5-dihydro-5-oxofuran-2-acetate <=> 3-Carboxy-cis,cis-muconate (R03307, EC 5.5.1.2). Catalysed by 3-carboxy-cis,cis-muconate cycloisomerase: pcaB (DK51_3155).
- 2-Carboxy-2,5-dihydro-5-oxofuran-2-acetate => 2-Oxo-2,3-dihydrofuran-5-acetate. 2-Carboxy-2,5-dihydro-5-oxofuran-2-acetate <=> 2-Oxo-2,3-dihydrofuran-5-acetate + CO2 (R03470, EC 4.1.1.44). Catalysed by 4-carboxymuconolactone decarboxylase: pcaC (DK51_3158).
- 4-Hydroxybenzoate => 3,4-Dihydroxybenzoate. 4-Hydroxybenzoate + Oxygen + NADPH + H+ <=> 3,4-Dihydroxybenzoate + NADP+ + H2O (R01298, EC 1.14.13.2). Catalysed by p-hydroxybenzoate 3-monooxygenase: pobA (DK51_3162).
- 2,3-Dihydroxytoluene => 2-Hydroxy-6-keto-2,4-heptadienoate. 2,3-Dihydroxytoluene + Oxygen <=> 2-Hydroxy-6-keto-2,4-heptadienoate (R04089, EC 1.13.11.2). Catalysed by catechol 2,3-dioxygenase: DK51_614.
- Phenol => 4-Hydroxybenzoate. 4-Hydroxybenzoate <=> Phenol + CO2 (R01238, EC 4.1.1.61). Catalysed by flavin prenyltransferase: DK51_2345.
- 3-Vinylcatechol => 2-Hydroxy-6-oxoocta-2,4,7-trienoate. 3-Vinylcatechol + Oxygen <=> 2-Hydroxy-6-oxoocta-2,4,7-trienoate (R05404, EC 1.13.11.2). Catalysed by catechol 2,3-dioxygenase: DK51_614.
- Phenylpropanoate => cis-3-(Carboxy-ethyl)-3,5-cyclo-hexadiene-1,2-diol. Phenylpropanoate + Oxygen + NADH + H+ <=> cis-3-(Carboxy-ethyl)-3,5-cyclo-hexadiene-1,2-diol + NAD+ (R06782, EC 1.14.12.19). Catalysed by 3-phenylpropionate/trans-cinnamate dioxygenase ferredoxin reductase component: thcD.
- 1-Hydroxymethylnaphthalene => 1-Naphthaldehyde. 1-Hydroxymethylnaphthalene + NAD+ <=> 1-Naphthaldehyde + NADH + H+ (R06917, EC 1.1.1.1). Catalysed by S-(hydroxymethyl)glutathione dehydrogenase / alcohol dehydrogenase: DK51_1321; alcohol dehydrogenase, propanol-preferring: DK51_1251, DK51_406.
- (2-Naphthyl)methanol => 2-Naphthaldehyde. (2-Naphthyl)methanol + NAD+ <=> 2-Naphthaldehyde + NADH + H+ (R06927, EC 1.1.1.1). Catalysed by S-(hydroxymethyl)glutathione dehydrogenase / alcohol dehydrogenase: DK51_1321; alcohol dehydrogenase, propanol-preferring: DK51_1251, DK51_406.
